A KEGG organism pathway
Organism: Cupriavidus sp. DF5525 (Prokaryotes > Bacteria > Betaproteobacteria > Cupriavidus)
Derived from the reference map by orthology, which does not show that the pathway is active here.
Only part of this genome's gene assignments is listed here.

Reaction sequence 1 (genes listed for only part of it):
(1) L-Glutamate => L-Glutamyl-tRNA(Glu). tRNA(Glu) + L-Glutamate + ATP <=> L-Glutamyl-tRNA(Glu) + Diphosphate + AMP (R05578, EC 6.1.1.17). Catalysed by glutamyl-tRNA synthetase: gltX (ABNX08_014480).
(2) L-Glutamyl-tRNA(Glu) => (S)-4-Amino-5-oxopentanoate. L-Glutamyl-tRNA(Glu) + NADPH + H+ <=> (S)-4-Amino-5-oxopentanoate + tRNA(Glu) + NADP+ (R04109, EC 1.2.1.70). Catalysed by glutamyl-tRNA reductase: hemA (ABNX08_019190).
(3) (S)-4-Amino-5-oxopentanoate => 5-Aminolevulinate. Reaction R02272.
(4) 5-Aminolevulinate => Porphobilinogen. 2 5-Aminolevulinate <=> Porphobilinogen + 2 H2O (R00036, EC 4.2.1.24). Catalysed by porphobilinogen synthase: hemB (ABNX08_019645).
(5) Porphobilinogen => Hydroxymethylbilane. 4 Porphobilinogen + H2O <=> Hydroxymethylbilane + 4 Ammonia (R00084, EC 2.5.1.61). Catalysed by hydroxymethylbilane synthase: hemC (ABNX08_017205).
(6) Hydroxymethylbilane => Uroporphyrinogen III. Reaction R03165.
(7) Uroporphyrinogen III => Coproporphyrinogen III. Uroporphyrinogen III <=> Coproporphyrinogen III + 4 CO2 (R03197, EC 4.1.1.37). Catalysed by uroporphyrinogen decarboxylase: hemE (ABNX08_020570).
(8) Coproporphyrinogen III => Protoporphyrinogen IX. Coproporphyrinogen III + Oxygen <=> Protoporphyrinogen IX + 2 CO2 + 2 H2O (R03220, EC 1.3.3.3). Catalysed by coproporphyrinogen III oxidase: hemF (ABNX08_004290). Alternatively: Coproporphyrinogen III + 2 S-Adenosyl-L-methionine <=> Protoporphyrinogen IX + 2 CO2 + 2 L-Methionine + 2 5'-Deoxyadenosine (R06895, EC 1.3.98.3). Catalysed by oxygen-independent coproporphyrinogen III oxidase: hemN (ABNX08_020450).
(9) Protoporphyrinogen IX => Protoporphyrin. Reaction R03222 or R09489 or R12605.
(10) Protoporphyrin => Heme. Reaction R00310.

Further reactions:
Adenosyl cobyrinate a,c diamide => Adenosyl cobyrinate hexaamide. Adenosyl cobyrinate a,c diamide + 4 L-Glutamine + 4 ATP + 4 H2O <=> Adenosyl cobyrinate hexaamide + 4 L-Glutamate + 4 Orthophosphate + 4 ADP (R05225, EC 6.3.5.10). Catalysed by adenosylcobyric acid synthase: ABNX08_017370.
Adenosyl cobyrinate hexaamide => Adenosyl cobinamide. ATP + Adenosyl cobyrinate hexaamide + (R)-1-Aminopropan-2-ol <=> ADP + Orthophosphate + Adenosyl cobinamide (R07302, EC 6.3.1.10). Catalysed by cobalamin biosynthesis protein CobC: cobD (ABNX08_017385).
Adenosyl cobinamide => Adenosyl cobinamide phosphate. Adenosyl cobinamide + ATP <=> Adenosyl cobinamide phosphate + ADP (R05221, EC 2.7.1.156). Catalysed by adenosylcobinamide kinase / adenosylcobinamide-phosphate guanylyltransferase: cobU (ABNX08_017375).
Adenosyl cobinamide => Adenosyl cobinamide phosphate. Adenosyl cobinamide + GTP <=> Adenosyl cobinamide phosphate + GDP (R06558, EC 2.7.1.156). Catalysed by adenosylcobinamide kinase / adenosylcobinamide-phosphate guanylyltransferase: cobU.
Adenosyl cobyrinate hexaamide => Adenosyl cobinamide phosphate. Adenosyl cobyrinate hexaamide + D-1-Aminopropan-2-ol O-phosphate + ATP <=> Adenosyl cobinamide phosphate + ADP + Orthophosphate (R06529, EC 6.3.1.10). Catalysed by cobalamin biosynthesis protein CobC: cobD.
Adenosyl cobinamide phosphate => Adenosine-GDP-cobinamide. Adenosyl cobinamide phosphate + GTP <=> Adenosine-GDP-cobinamide + Diphosphate (R05222, EC 2.7.7.62). Catalysed by adenosylcobinamide kinase / adenosylcobinamide-phosphate guanylyltransferase: cobU.
Uroporphyrinogen I => Coproporphyrinogen I. Uroporphyrinogen I <=> Coproporphyrinogen I + 4 CO2 (R04972, EC 4.1.1.37). Catalysed by uroporphyrinogen decarboxylase: hemE.
Heme => Heme O. Heme + H2O + trans,trans-Farnesyl diphosphate <=> Heme O + Diphosphate (R07411, EC 2.5.1.141). Catalysed by heme o synthase: cyoE (ABNX08_001630).

Name of this pathway: Porphyrin metabolism - Cupriavidus sp. DF5525
KEGG pathway cupd00860
Class: Metabolism > Metabolism of cofactors and vitamins

Porphyrins are a group of chemical compounds with the backbone ring structure consisting of four linked pyrrole units. Metal complexes of porphyrins, as well as those of corrinoids with the one-carbon shorter ring structure, play important biological roles. They include iron-containing heme, magnesium-containing chlorophyll, nickel-containing coenzyme F430 and cobalt-containing cobamide (such as vitamin B12 coenzyme) as shown in this map.
